2702.99 (emmamglass/Gardnerella_Pangenome): Carbon fixation in photosynthetic organisms
Organism: Gardnerella vaginalis
3 reactions and 4 genes.
The model file names no subsystems; reactions are grouped by the subsystem or pathway that their identifiers have in BiGG, VMH, KEGG or MetaCyc, so a group may be only a fragment of its pathway.
The model names genes by KEGG entries, such as apv:Apar_0129. These are probably homologs, not this organism's own genes.

1. Transketolase, Putative, EC 2.2.1.1
   D-fructose-6-phosphate + Glyceraldehyde3-phosphate <=> D-Xylulose5-phosphate + D-Erythrose4-phosphate  (cytosol)
   Genes: apv:Apar_0129 or gva:HMPREF0424_0902

2. Sedoheptulose 1,7-Bisphosphate D-Glyceraldehyde-3-Phosphate-Lyase, EC 4.1.2.-, 4.1.2.13
   Glycerone-phosphate + D-Erythrose4-phosphate <=> Sedoheptulose 1,7-bisphosphate  (cytosol)
   Genes: gvg:HMPREF0421_20056

3. D-fructose-6-phosphate D-erythrose-4-phosphate-lyase (adding phosphate, acetyl-phosphate-forming), EC 4.1.2.22
   6-O-phosphonato-beta-D-fructofuranose + Phosphate => H2O + Acetylphosphate + D-Erythrose4-phosphate  (cytosol)
   Genes: gvg:HMPREF0421_20576